One subsystem of GCA_013393365.1 (dienerlab/2026_strain_course), a genome-scale metabolic model of an organism or community that the file does not name: 4 reactions and 3 genes.

reaction | equation | compartment | EC | gene rule | PMID
L-Glutamine amidohydrolase | H2O + L-Glutamine => NH3 + L-Glutamate | cytosol | 3.5.1.38, 3.5.1.1 | AP022321_1_263 | -
L-Asparagine amidohydrolase | H2O + L-Asparagine => NH3 + L-Aspartate | cytosol | 3.5.1.1 | AP022321_1_263 | -
L-Aspartate ammonia-lyase | L-Aspartate => NH3 + Fumarate | cytosol | 4.3.1.1 | AP022321_1_1460 or AP022321_1_1668 or AP022321_1_263 | -
D-Glutamine amidohydrolase | H2O + D-Glutamine => NH3 + D-Glutamate | cytosol | 3.5.1.38, 3.5.1.1 | AP022321_1_263 | -

Subsystem: L-glutamine degradation I